Pyruvate metabolism I: anaplerotic reactions, PEP in Rhodopseudomonas palustris CGA009
Subsystem of Rhodopseudomonas_palustris_CGA009_SEED_model (yw595/SEED), a genome-scale metabolic model of Rhodopseudomonas palustris CGA009. It holds 5 reactions and 5 genes.

1. (R)-Malate:NAD+ oxidoreductase (decarboxylating), EC 1.1.1.83
   NAD + D-Malate -> NADH + CO2 + Pyruvate  (cytosol)
   Genes: peg.1731

2. ATP:pyruvate,orthophosphate phosphotransferase, EC 2.7.9.1
   ATP + Phosphate + Pyruvate + H+ <-> PPi + AMP + Phosphoenolpyruvate  (cytosol)
   Genes: peg.1046

3. ATP:pyruvate O2-phosphotransferase, EC 2.7.1.40
   ATP + Pyruvate <-> ADP + Phosphoenolpyruvate  (cytosol)
   Genes: peg.4172

4. (S)-Malate:NADP+ oxidoreductase(oxaloacetate-decarboxylating), EC 1.1.1.39
   NAD + L-Malate -> NADH + CO2 + Pyruvate  (cytosol)
   Genes: peg.3024

5. ATP:oxaloacetate carboxy-lyase (transphosphorylating), EC 4.1.1.49
   ATP + Oxaloacetate + H+ -> ADP + CO2 + Phosphoenolpyruvate  (cytosol)
   Genes: peg.357